# Methane metabolism - Candidate division Kazan bacterium GW2011_GWA1_50_15
KEGG pathway bgw00680
Organism: Candidate division Kazan bacterium GW2011_GWA1_50_15 (Prokaryotes > Bacteria > Bacteria incertae sedis > Bacteria candidate phyla)
Projected from a reference pathway through KEGG orthologs, so not all of it need apply to this organism.
Class: Metabolism > Energy metabolism

[Reactions]
  Glycine => L-Serine. 5,10-Methylenetetrahydrofolate + Glycine + H2O <=> Tetrahydrofolate + L-Serine (R00945, EC 2.1.2.1). Catalysed by glycine hydroxymethyltransferase: VE98_C0001G0271.
  L-Serine => 5,10-Methylenetetrahydromethanopterin. L-Serine + 5,6,7,8-Tetrahydromethanopterin <=> 5,10-Methylenetetrahydromethanopterin + Glycine + H2O (R09099, EC 2.1.2.1). Catalysed by glycine hydroxymethyltransferase: VE98_C0001G0271.
